AGORA2 Corynebacterium accolens AH4003: ROS detoxification
Organism: Corynebacterium accolens AH4003
3 reactions and 4 genes.

1. Superoxide Dismutase, EC 1.15.1.1
   2 H+ + 2 superoxide => Hydrogen peroxide + O2  (cytosol)
   Genes: COM45_RS09275

2. hydrogen peroxide reductase (thioredoxin), EC 1.11.1.7
   Hydrogen peroxide + Reduced thioredoxin => 2 H2O + Oxidized thioredoxin  (cytosol)
   Genes: COM45_RS02570 or COM45_RS02020

3. Hydrogen-Peroxide:Hydrogen-Peroxide Oxidoreductase Ec:1.11.1.6
   2 Hydrogen peroxide => 2 H2O + O2  (cytosol)
   Genes: COM45_RS12195

Genes: COM45_RS09275, COM45_RS02570, COM45_RS02020, COM45_RS12195